Cardiolipin Biosynthesis CL(18:0/22:5(7Z,10Z,13Z,16Z,19Z)/22:5(4Z,7Z,10Z,13Z,16Z)/18:2(9Z,12Z)) (SMP0028361, PW029238)

Organism: Homo sapiens
Category: Metabolic

Summary:
Cardiolipin (CL) is an important component of the inner mitochondrial membrane where it constitutes about 20% of the total lipid composition. It is essential for the optimal function of numerous enzymes that are involved in mitochondrial energy metabolism. (Wikipedia) Cardiolipin biosynthesis occurs mainly in the mitochondria, but there also exists an alternative synthesis route for CDP-diacylglycerol that takes place in the endoplasmic reticulum. This second route may supplement this pathway. All membrane-localized enzymes are coloured dark green in the image. First, dihydroxyacetone phosphate (or glycerone phosphate) from glycolysis is used by the cytosolic enzyme glycerol-3-phosphate dehydrogenase [NAD(+)] to synthesize sn-glycerol 3-phosphate. Second, the mitochondrial outer membrane enzyme glycerol-3-phosphate acyltransferase esterifies an acyl-group to the sn-1 position of sn-glycerol 3-phosphate to form 1-acyl-sn-glycerol 3-phosphate (lysophosphatidic acid or LPA). Third, the enzyme 1-acyl-sn-glycerol-3-phosphate acyltransferase converts LPA into phosphatidic acid (PA or 1,2-diacyl-sn-glycerol 3-phosphate) by esterifying an acyl-group to the sn-2 position of the glycerol backbone. PA is then transferred to the inner mitochondrial membrane to continue cardiolipin synthesis. Fourth, magnesium-dependent phosphatidate cytidylyltransferase catalyzes the conversion of PA into CDP-diacylglycerol. Fifth, CDP-diacylglycerol--glycerol-3-phosphate 3-phosphatidyltransferase synthesizes phosphatidylglycerophosphate (PGP). Sixth, phosphatidylglycerophosphatase and protein-tyrosine phosphatase dephosphorylates PGP to form phosphatidylglycerol (PG). Last, cardiolipin synthase catalyzes the synthesis of cardiolipin by transferring a phosphatidyl group from a second CDP-diacylglycerol to PG. It requires a divalent metal cation cofactor.

Reactions and transport:
1. NADH + Dihydroxyacetone phosphate + Hydrogen Ion => NAD + Glycerol 3-phosphate; catalyst: Glycerol-3-phosphate dehydrogenase [NAD(+)], cytoplasmic (GPD1)
2. Stearoyl-CoA + Glycerol 3-phosphate => Coenzyme A + LPA(18:0/0:0); catalyst: Glycerol-3-phosphate acyltransferase 1, mitochondrial (GPAM)
3. Clupanodonoyl-CoA + LPA(18:0/0:0) => Coenzyme A + PA(18:0/22:5(7Z,10Z,13Z,16Z,19Z)); catalyst: 1-acyl-sn-glycerol-3-phosphate acyltransferase epsilon (AGPAT5)
4. PA(18:0/22:5(7Z,10Z,13Z,16Z,19Z)) + Cytidine triphosphate => CDP-DG(18:0/22:5(7Z,10Z,13Z,16Z,19Z)) + Pyrophosphate; catalyst: Phosphatidate cytidylyltransferase 2 (CDS2); EC 2.7.7.41
5. CDP-DG(18:0/22:5(7Z,10Z,13Z,16Z,19Z)) + Glycerol 3-phosphate => Cytidine monophosphate + PGP(18:0/22:5(7Z,10Z,13Z,16Z,19Z)); catalyst: CDP-diacylglycerol--glycerol-3-phosphate 3-phosphatidyltransferase, mitochondrial (PGS1); EC 2.7.8.5
6. Water + PGP(18:0/22:5(7Z,10Z,13Z,16Z,19Z)) => PG(18:0/22:5(7Z,10Z,13Z,16Z,19Z)) + Phosphate; catalyst: Phosphatidylglycerophosphatase and protein-tyrosine phosphatase 1 (PTPMT1)
7. PG(18:0/22:5(7Z,10Z,13Z,16Z,19Z)) + CDP-DG(22:5(4Z,7Z,10Z,13Z,16Z)/18:2(9Z,12Z)) => CL(18:0/22:5(7Z,10Z,13Z,16Z,19Z)/22:5(4Z,7Z,10Z,13Z,16Z)/18:2(9Z,12Z)) + Cytidine monophosphate; catalyst: Cardiolipin synthase (CRLS1)

Linked pathways:
Glycolysis via Dihydroxyacetone phosphate

Proteins:
Phosphatidate cytidylyltransferase 2 (CDS2, O95674); Cardiolipin synthase (CRLS1, Q9UJA2); CDP-diacylglycerol--glycerol-3-phosphate 3-phosphatidyltransferase, mitochondrial (PGS1, Q32NB8); Glycerol-3-phosphate acyltransferase 1, mitochondrial (GPAM, Q9HCL2); Glycerol-3-phosphate dehydrogenase [NAD(+)], cytoplasmic (GPD1, P21695); Phosphatidylglycerophosphatase and protein-tyrosine phosphatase 1 (PTPMT1, Q8WUK0); 1-acyl-sn-glycerol-3-phosphate acyltransferase epsilon (AGPAT5, Q9NUQ2)

Metabolites:
CDP-DG(18:0/22:5(7Z,10Z,13Z,16Z,19Z)); CDP-DG(22:5(4Z,7Z,10Z,13Z,16Z)/18:2(9Z,12Z)); CL(18:0/22:5(7Z,10Z,13Z,16Z,19Z)/22:5(4Z,7Z,10Z,13Z,16Z)/18:2(9Z,12Z)); Clupanodonoyl-CoA; Coenzyme A; Cytidine monophosphate; Cytidine triphosphate; Dihydroxyacetone phosphate; Glycerol 3-phosphate; Hydrogen Ion; LPA(18:0/0:0); NAD; NADH; PA(18:0/22:5(7Z,10Z,13Z,16Z,19Z)); PG(18:0/22:5(7Z,10Z,13Z,16Z,19Z)); PGP(18:0/22:5(7Z,10Z,13Z,16Z,19Z)); Phosphate; Pyrophosphate; Stearoyl-CoA; Water

References:
PMID 16678169, PMID 21173190, PMID 22409430, PMID 18238778, PMID 16460752, PMID 24549054, PMID 7772607, PMID 14702039, PMID 17974005